One subsystem of Path2Models BMID000000142247, a genome-scale metabolic model of Phaeobacter gallaeciensis (strain 2.10): 1 reaction and 1 gene.
The model assigns no subsystems; reactions are grouped by the KEGG pathway of their KEGG reaction, so a group may be only a fragment of its pathway. Arrows are two-way because the pipeline did not curate directions.

1. (1S,2R)-1-C-(indol-3-yl)glycerol 3-phosphate D-glyceraldehyde-3-phosphate-lyase, EC 4.1.2.8, 4.2.1.20
   indole + D-glyceraldehyde 3-phosphate <-> (1S,2R)-1-C-(indol-3-yl)glycerol 3-phosphate(2-)  (intracellular)
   Genes: PGA2_c04480
   KEGG R02340

Subsystem: Benzoxazinoid biosynthesis